A KEGG organism pathway
Organism: Marinobacter psychrophilus (Prokaryotes > Bacteria > other Gammaproteobacteria > Marinobacter) (part 4 of 8)
Derived from the reference map by orthology, which does not show that the pathway is active here.

## Reaction sequence 49
(2) Betaine aldehyde <=> Betaine. Betaine aldehyde + NAD+ + H2O <=> Betaine + NADH + 2 H+ (R02565, EC 1.2.1.8). Catalysed by betaine-aldehyde dehydrogenase: ABA45_14435, ABA45_16110. Alternatively: Betaine aldehyde + NADP+ + H2O <=> Betaine + NADPH + 2 H+ (R02566, EC 1.2.1.8). Catalysed by betaine-aldehyde dehydrogenase: ABA45_14435, ABA45_16110.

## Reaction sequence 50
(1) Phosphatidate <=> CDP-diacylglycerol. CTP + Phosphatidate <=> Diphosphate + CDP-diacylglycerol (R01799, EC 2.7.7.41). Catalysed by phosphatidate cytidylyltransferase: ABA45_06035.
(2) CDP-diacylglycerol <=> Phosphatidylserine. CDP-diacylglycerol + L-Serine <=> CMP + Phosphatidylserine (R01800, EC 2.7.8.8). Catalysed by CDP-diacylglycerol---serine O-phosphatidyltransferase: ABA45_03900.
(3) Phosphatidylserine <=> Phosphatidylethanolamine. Phosphatidylserine <=> Phosphatidylethanolamine + CO2 (R02055, EC 4.1.1.65). Catalysed by phosphatidylserine decarboxylase: ABA45_07640.

## Reaction sequence 51
(1) Carbamoyl phosphate + L-Ornithine <=> L-Citrulline. Carbamoyl phosphate + L-Ornithine <=> Orthophosphate + L-Citrulline (R01398, EC 2.1.3.3). Catalysed by ornithine carbamoyltransferase: ABA45_00965, ABA45_04805.
(2) L-Citrulline + L-Aspartate <=> N-(L-Arginino)succinate. ATP + L-Citrulline + L-Aspartate <=> AMP + Diphosphate + N-(L-Arginino)succinate (R01954, EC 6.3.4.5). Catalysed by argininosuccinate synthase: ABA45_04905.
(3) N-(L-Arginino)succinate <=> L-Arginine + Fumarate. N-(L-Arginino)succinate <=> Fumarate + L-Arginine (R01086, EC 4.3.2.1). Catalysed by argininosuccinate lyase: ABA45_02625.

## Reaction sequence 52
(1) UDP-N-acetyl-alpha-D-glucosamine <=> UDP-2-acetamido-4-dehydro-2,6-dideoxyglucose. UDP-N-acetyl-alpha-D-glucosamine <=> UDP-2-acetamido-4-dehydro-2,6-dideoxyglucose + H2O (R10266, EC 4.2.1.135). Catalysed by UDP-N-acetylglucosamine 4,6-dehydratase: ABA45_11715.
(2) UDP-2-acetamido-4-dehydro-2,6-dideoxyglucose <=> UDP-2-acetamido-2,6-dideoxy-alpha-D-glucose. UDP-2-acetamido-4-dehydro-2,6-dideoxyglucose + NADPH + H+ <=> UDP-2-acetamido-2,6-dideoxy-alpha-D-glucose + NADP+ (R12556, EC 1.1.1.426). Catalysed by UDP-N-acetyl-alpha-D-quinovosamine dehydrogenase: ABA45_11725. Alternatively: UDP-2-acetamido-4-dehydro-2,6-dideoxyglucose + NADH + H+ <=> UDP-2-acetamido-2,6-dideoxy-alpha-D-glucose + NAD+ (R12760, EC 1.1.1.426). Catalysed by UDP-N-acetyl-alpha-D-quinovosamine dehydrogenase: ABA45_11725.

## Reaction sequence 53
(1) L-Glutamate <=> gamma-L-Glutamyl-L-cysteine. ATP + L-Glutamate + L-Cysteine <=> ADP + Orthophosphate + gamma-L-Glutamyl-L-cysteine (R00894, EC 6.3.2.2). Catalysed by glutamate---cysteine ligase: ABA45_02505.
(2) gamma-L-Glutamyl-L-cysteine <=> Glutathione. ATP + gamma-L-Glutamyl-L-cysteine + Glycine <=> ADP + Orthophosphate + Glutathione (R00497, EC 6.3.2.3). Catalysed by glutathione synthase: ABA45_17240.

## Reaction sequence 54
(1) Acetyl-CoA <=> Acetyl phosphate. Acetyl-CoA + Orthophosphate <=> CoA + Acetyl phosphate (R00230, EC 2.3.1.8). Catalysed by phosphate acetyltransferase: ABA45_08055.
(2) Acetyl phosphate <=> Acetate. ATP + Acetate <=> ADP + Acetyl phosphate (R00315, EC 2.7.2.1). Catalysed by acetate kinase: ABA45_08060.

## Reaction sequence 55
(1) L-Proline <=> (S)-1-Pyrroline-5-carboxylate. L-Proline + Quinone <=> (S)-1-Pyrroline-5-carboxylate + Hydroquinone (R01253, EC 1.5.5.2). Catalysed by RHH-type transcriptional regulator, proline utilization regulon repressor / proline dehydrogenase / delta 1-pyrroline-5-carboxylate dehydrogenase: ABA45_11550, ABA45_13735.
(2) (S)-1-Pyrroline-5-carboxylate <=> L-Glutamate 5-semialdehyde. L-Glutamate 5-semialdehyde <=> (S)-1-Pyrroline-5-carboxylate + H2O (R03314). Non-enzymatic.
(3) L-Glutamate 5-semialdehyde <=> L-Glutamate. L-Glutamate 5-semialdehyde + NADP+ + H2O <=> L-Glutamate + NADPH + H+ (R13148, EC 1.2.1.88). Catalysed by RHH-type transcriptional regulator, proline utilization regulon repressor / proline dehydrogenase / delta 1-pyrroline-5-carboxylate dehydrogenase: ABA45_11550, ABA45_13735.

## Reaction sequence 56
(1) UDP-glucose <=> UDP-glucuronate. UDP-glucose + H2O + 2 NAD+ <=> UDP-glucuronate + 2 NADH + 2 H+ (R00286, EC 1.1.1.22). Catalysed by UDPglucose 6-dehydrogenase: ABA45_10920.
(2) UDP-glucuronate <=> UDP-D-galacturonate (R01385, EC 5.1.3.6). Catalysed by UDP-glucuronate 4-epimerase: ABA45_10795.

## Reaction sequence 57
(1) UDP-N-acetyl-alpha-D-glucosamine <=> UDP-N-acetyl-D-mannosamine (R00420, EC 5.1.3.14). Catalysed by UDP-N-acetylglucosamine 2-epimerase (non-hydrolysing): ABA45_11735.
(2) UDP-N-acetyl-D-mannosamine <=> UDP-N-acetyl-D-mannosaminouronate. UDP-N-acetyl-D-mannosamine + 2 NAD+ + H2O <=> UDP-N-acetyl-D-mannosaminouronate + 2 NADH + 2 H+ (R03317, EC 1.1.1.336). Catalysed by UDP-N-acetyl-D-mannosaminuronic acid dehydrogenase: ABA45_11740.

## Reaction sequence 58 (genes listed for only part of it)
(1) GTP <=> Formamidopyrimidine nucleoside triphosphate. GTP + H2O <=> Formamidopyrimidine nucleoside triphosphate (R00428, EC 3.5.4.16). Catalysed by GTP cyclohydrolase IA: ABA45_17310.
(2) Formamidopyrimidine nucleoside triphosphate <=> 2,5-Diaminopyrimidine nucleoside triphosphate. Formamidopyrimidine nucleoside triphosphate + H2O <=> 2,5-Diaminopyrimidine nucleoside triphosphate + Formate (R05046, EC 3.5.4.16). Catalysed by GTP cyclohydrolase IA: ABA45_17310.
(3) 2,5-Diaminopyrimidine nucleoside triphosphate <=> 2,5-Diamino-6-(5'-triphosphoryl-3',4'-trihydroxy-2'-oxopentyl)-amino-4-oxopyrimidine (R05048, EC 3.5.4.16). Catalysed by GTP cyclohydrolase IA: ABA45_17310.
(4) 2,5-Diamino-6-(5'-triphosphoryl-3',4'-trihydroxy-2'-oxopentyl)-amino-4-oxopyrimidine <=> 7,8-Dihydroneopterin 3'-triphosphate. 7,8-Dihydroneopterin 3'-triphosphate + H2O <=> 2,5-Diamino-6-(5'-triphosphoryl-3',4'-trihydroxy-2'-oxopentyl)-amino-4-oxopyrimidine (R04639, EC 3.5.4.16). Catalysed by GTP cyclohydrolase IA: ABA45_17310.
(5) 7,8-Dihydroneopterin 3'-triphosphate <=> Dihydroneopterin phosphate. Reaction R04638. No gene is listed for this step.
(6) Dihydroneopterin phosphate <=> 7,8-Dihydroneopterin. Reaction R04621. No gene is listed for this step.
(7) 7,8-Dihydroneopterin <=> 6-(Hydroxymethyl)-7,8-dihydropterin. 7,8-Dihydroneopterin <=> Glycolaldehyde + 6-(Hydroxymethyl)-7,8-dihydropterin (R03504, EC 4.1.2.25). Catalysed by 7,8-dihydroneopterin aldolase/epimerase/oxygenase: folB (ABA45_02935).
(8) 6-(Hydroxymethyl)-7,8-dihydropterin <=> 6-Hydroxymethyl-7,8-dihydropterin diphosphate. ATP + 6-(Hydroxymethyl)-7,8-dihydropterin <=> AMP + 6-Hydroxymethyl-7,8-dihydropterin diphosphate (R03503, EC 2.7.6.3). Catalysed by 2-amino-4-hydroxy-6-hydroxymethyldihydropteridine diphosphokinase: ABA45_02940, ABA45_02960.
(9) From the product of step 7: 6-(Hydroxymethyl)-7,8-dihydropterin <=> Dihydropteroate. 6-(Hydroxymethyl)-7,8-dihydropterin + 4-Aminobenzoate <=> Dihydropteroate + H2O (R03066, EC 2.5.1.15). Catalysed by dihydropteroate synthase: folP (ABA45_15830).
(10) From the product of step 8: 6-Hydroxymethyl-7,8-dihydropterin diphosphate <=> Dihydropteroate. 6-Hydroxymethyl-7,8-dihydropterin diphosphate + 4-Aminobenzoate <=> Diphosphate + Dihydropteroate (R03067, EC 2.5.1.15). Catalysed by dihydropteroate synthase: folP.
(11) Dihydropteroate <=> Dihydrofolate. ATP + Dihydropteroate + L-Glutamate <=> ADP + Orthophosphate + Dihydrofolate (R02237, EC 6.3.2.12, 6.3.2.17). Catalysed by dihydrofolate synthase / folylpolyglutamate synthase: ABA45_10055.
(12) Dihydrofolate <=> Tetrahydrofolate. Tetrahydrofolate + NAD+ <=> Dihydrofolate + NADH + H+ (R00936, EC 1.5.1.3). Catalysed by dihydrofolate reductase: ABA45_04160. Alternatively: Tetrahydrofolate + NADP+ <=> Dihydrofolate + NADPH + H+ (R00939, EC 1.5.1.3). Catalysed by dihydrofolate reductase: ABA45_04160.

## Reaction sequence 59 (genes listed for only part of it)
(1) CO2 + D-Ribulose 1,5-bisphosphate <=> 3-Phospho-D-glycerate. Reaction R00024. No gene is listed for this step.
(2) 3-Phospho-D-glycerate <=> 3-Phospho-D-glyceroyl phosphate. Reaction R01512 (ABA45_14675), as in step 3 of reaction sequence 25.
(3) 3-Phospho-D-glyceroyl phosphate <=> D-Glyceraldehyde 3-phosphate. Reaction R01061 (ABA45_05475, gapA), as in step 2 of reaction sequence 25.
(4) D-Glyceraldehyde 3-phosphate <=> Glycerone phosphate. Reaction R01015 (ABA45_15820), as in step 1 of reaction sequence 25.
(5) D-Glyceraldehyde 3-phosphate + Glycerone phosphate <=> D-Fructose 1,6-bisphosphate. D-Fructose 1,6-bisphosphate <=> Glycerone phosphate + D-Glyceraldehyde 3-phosphate (R01068, EC 4.1.2.13). Catalysed by fructose-bisphosphate aldolase, class I: ABA45_04705; fructose-bisphosphate aldolase, class II: ABA45_14670.
(6) D-Fructose 1,6-bisphosphate <=> D-Fructose 6-phosphate. Reaction R00762. No gene is listed for this step.
(7) D-Fructose 6-phosphate + D-Glyceraldehyde 3-phosphate <=> D-Erythrose 4-phosphate + D-Xylulose 5-phosphate. Reaction R01067 (ABA45_14685), as in step 1 of reaction sequence 31.
(8) D-Erythrose 4-phosphate + Glycerone phosphate <=> Sedoheptulose 1,7-bisphosphate. Sedoheptulose 1,7-bisphosphate <=> Glycerone phosphate + D-Erythrose 4-phosphate (R01829, EC 4.1.2.13). Catalysed by fructose-bisphosphate aldolase, class I: ABA45_04705; fructose-bisphosphate aldolase, class II: ABA45_14670.
(9) From the product of step 7: D-Erythrose 4-phosphate + D-Fructose 6-phosphate <=> Sedoheptulose 7-phosphate + D-Glyceraldehyde 3-phosphate. Reaction R08575 (ABA45_05535), as in step 2 of reaction sequence 31.
(10) From the product of step 8: Sedoheptulose 1,7-bisphosphate <=> Sedoheptulose 7-phosphate. Reaction R01845. No gene is listed for this step.
(11) Sedoheptulose 7-phosphate + D-Glyceraldehyde 3-phosphate <=> D-Ribose 5-phosphate + D-Xylulose 5-phosphate. Reaction R01641 (ABA45_14685), as in step 3 of reaction sequence 31.
(12) D-Ribose 5-phosphate <=> D-Ribulose 5-phosphate. Reaction R01056 (ABA45_16360), as in step 5 of reaction sequence 31.
(13) From the product of step 11: D-Xylulose 5-phosphate <=> D-Ribulose 5-phosphate. Reaction R01529 (ABA45_16585), as in step 4 of reaction sequence 31.
(14) D-Ribulose 5-phosphate <=> D-Ribulose 1,5-bisphosphate. ATP + D-Ribulose 5-phosphate <=> ADP + D-Ribulose 1,5-bisphosphate (R01523, EC 2.7.1.19). Catalysed by phosphoribulokinase: ABA45_16655.

## Reaction sequence 60 (genes listed for only part of it)
(1) beta-D-Glucose 6-phosphate <=> D-Glucono-1,5-lactone 6-phosphate. Reaction R02736 (ABA45_11415), as in step 1 of reaction sequence 40. Alternatively: beta-D-Glucose 6-phosphate + NAD+ <=> D-Glucono-1,5-lactone 6-phosphate + NADH + H+ (R10907, EC 1.1.1.363). Catalysed by glucose-6-phosphate 1-dehydrogenase: ABA45_11415.
(2) D-Glucono-1,5-lactone 6-phosphate <=> 6-Phospho-D-gluconate. Reaction R02035 (ABA45_11410), as in step 2 of reaction sequence 40.
(3) 6-Phospho-D-gluconate <=> D-Ribulose 5-phosphate. Reaction R01528 or R10221. No gene is listed for this step.
(4) D-Ribulose 5-phosphate <=> D-Xylulose 5-phosphate. Reaction R01529 (ABA45_16585), as in step 4 of reaction sequence 31.
(5) From the product of step 3: D-Ribulose 5-phosphate <=> D-Ribose 5-phosphate. Reaction R01056 (ABA45_16360), as in step 5 of reaction sequence 31.
(6) D-Ribose 5-phosphate + D-Xylulose 5-phosphate <=> Sedoheptulose 7-phosphate + D-Glyceraldehyde 3-phosphate. Reaction R01641 (ABA45_14685), as in step 3 of reaction sequence 31.
(7) Sedoheptulose 7-phosphate + D-Glyceraldehyde 3-phosphate <=> D-Erythrose 4-phosphate + D-Fructose 6-phosphate. Reaction R08575 (ABA45_05535), as in step 2 of reaction sequence 31.
(8) D-Erythrose 4-phosphate + D-Xylulose 5-phosphate <=> D-Fructose 6-phosphate + D-Glyceraldehyde 3-phosphate. Reaction R01067 (ABA45_14685), as in step 1 of reaction sequence 31.
(9) D-Fructose 6-phosphate <=> alpha-D-Glucose 6-phosphate. alpha-D-Glucose 6-phosphate <=> D-Fructose 6-phosphate (R13199, EC 5.3.1.9). Catalysed by glucose-6-phosphate isomerase: ABA45_02945.
(10) alpha-D-Glucose 6-phosphate <=> beta-D-Glucose 6-phosphate (R02739, EC 5.1.3.15, 5.3.1.9). Catalysed by glucose-6-phosphate 1-epimerase: ABA45_17745; glucose-6-phosphate isomerase: ABA45_02945.

## Reaction sequence 61
(1) Phenylacetic acid <=> Phenylacetyl-CoA. ATP + Phenylacetic acid + CoA <=> AMP + Diphosphate + Phenylacetyl-CoA (R02539, EC 6.2.1.30). Catalysed by phenylacetate-CoA ligase: ABA45_15620.
(2) Phenylacetyl-CoA <=> 2-(1,2-Epoxy-1,2-dihydrophenyl)acetyl-CoA. Phenylacetyl-CoA + Oxygen + NADPH + H+ <=> 2-(1,2-Epoxy-1,2-dihydrophenyl)acetyl-CoA + H2O + NADP+ (R09838, EC 1.14.13.149). Catalysed by ring-1,2-phenylacetyl-CoA epoxidase subunit PaaA: ABA45_15625; ring-1,2-phenylacetyl-CoA epoxidase subunit PaaB: paaB (ABA45_15630); ring-1,2-phenylacetyl-CoA epoxidase subunit PaaC: ABA45_15635; ring-1,2-phenylacetyl-CoA epoxidase subunit PaaD: ABA45_15640; ring-1,2-phenylacetyl-CoA epoxidase subunit PaaE: ABA45_15645.
(3) 2-(1,2-Epoxy-1,2-dihydrophenyl)acetyl-CoA <=> 2-Oxepin-2(3H)-ylideneacetyl-CoA (R09837, EC 5.3.3.18). Catalysed by 2-(1,2-epoxy-1,2-dihydrophenyl)acetyl-CoA isomerase: ABA45_15600.
(4) 2-Oxepin-2(3H)-ylideneacetyl-CoA <=> 3-Oxo-5,6-dehydrosuberyl-CoA semialdehyde. 2-Oxepin-2(3H)-ylideneacetyl-CoA + H2O <=> 3-Oxo-5,6-dehydrosuberyl-CoA semialdehyde (R09836, EC 3.3.2.12). Catalysed by oxepin-CoA hydrolase / 3-oxo-5,6-dehydrosuberyl-CoA semialdehyde dehydrogenase: ABA45_15650.
(5) 3-Oxo-5,6-dehydrosuberyl-CoA semialdehyde <=> 3-Oxo-5,6-dehydrosuberyl-CoA. 3-Oxo-5,6-dehydrosuberyl-CoA semialdehyde + NADP+ + H2O <=> 3-Oxo-5,6-dehydrosuberyl-CoA + NADPH + H+ (R09820, EC 1.2.1.91). Catalysed by oxepin-CoA hydrolase / 3-oxo-5,6-dehydrosuberyl-CoA semialdehyde dehydrogenase: ABA45_15650.
(6) 3-Oxo-5,6-dehydrosuberyl-CoA <=> 5-Carboxy-2-pentenoyl-CoA. 3-Oxo-5,6-dehydrosuberyl-CoA + CoA <=> 5-Carboxy-2-pentenoyl-CoA + Acetyl-CoA (R09839, EC 2.3.1.223). Catalysed by 2-(1,2-epoxy-1,2-dihydrophenyl)acetyl-CoA isomerase: ABA45_15600.
(7) 5-Carboxy-2-pentenoyl-CoA <=> (3S)-3-Hydroxyadipyl-CoA. 5-Carboxy-2-pentenoyl-CoA + H2O <=> (3S)-3-Hydroxyadipyl-CoA (R06942, EC 4.2.1.17). Catalysed by enoyl-CoA hydratase: ABA45_15595; 3-hydroxyacyl-CoA dehydrogenase / enoyl-CoA hydratase / 3-hydroxybutyryl-CoA epimerase / enoyl-CoA isomerase: fadB.
(8) (3S)-3-Hydroxyadipyl-CoA <=> 3-Oxoadipyl-CoA. (3S)-3-Hydroxyadipyl-CoA + NAD+ <=> 3-Oxoadipyl-CoA + NADH + H+ (R06941, EC 1.1.1.157, 1.1.1.35). Catalysed by 3-hydroxybutyryl-CoA dehydrogenase: ABA45_15605; 3-hydroxyacyl-CoA dehydrogenase / enoyl-CoA hydratase / 3-hydroxybutyryl-CoA epimerase / enoyl-CoA isomerase: fadB.
(9) 3-Oxoadipyl-CoA <=> Succinyl-CoA. Succinyl-CoA + Acetyl-CoA <=> CoA + 3-Oxoadipyl-CoA (R00829, EC 2.3.1.16). Catalysed by acetyl-CoA acyltransferase: fadA, ABA45_15030.

## Reaction sequence 62 (genes listed for only part of it)
(1) GTP <=> 2,5-Diamino-6-(5-phospho-D-ribosylamino)pyrimidin-4(3H)-one. GTP + 4 H2O <=> Formate + 2,5-Diamino-6-(5-phospho-D-ribosylamino)pyrimidin-4(3H)-one + 2 Orthophosphate (R00425, EC 3.5.4.25). Catalysed by GTP cyclohydrolase II: ABA45_04120; 3,4-dihydroxy 2-butanone 4-phosphate synthase / GTP cyclohydrolase II: ABA45_03715.
(2) 2,5-Diamino-6-(5-phospho-D-ribosylamino)pyrimidin-4(3H)-one <=> 5-Amino-6-(5'-phosphoribosylamino)uracil. 2,5-Diamino-6-(5-phospho-D-ribosylamino)pyrimidin-4(3H)-one + H2O <=> 5-Amino-6-(5'-phosphoribosylamino)uracil + Ammonia (R03459, EC 3.5.4.26). Catalysed by diaminohydroxyphosphoribosylaminopyrimidine deaminase / 5-amino-6-(5-phosphoribosylamino)uracil reductase: ABA45_03710, ABA45_08570.
(3) 5-Amino-6-(5'-phosphoribosylamino)uracil <=> 5-Amino-6-(5'-phospho-D-ribitylamino)uracil. 5-Amino-6-(5'-phospho-D-ribitylamino)uracil + NADP+ <=> 5-Amino-6-(5'-phosphoribosylamino)uracil + NADPH + H+ (R03458, EC 1.1.1.193). Catalysed by diaminohydroxyphosphoribosylaminopyrimidine deaminase / 5-amino-6-(5-phosphoribosylamino)uracil reductase: ABA45_03710, ABA45_08570.
(4) 5-Amino-6-(5'-phospho-D-ribitylamino)uracil <=> 5-Amino-6-(1-D-ribitylamino)uracil. Reaction R07280. No gene is listed for this step.
(5) New starting compound: D-Ribulose 5-phosphate <=> L-3,4-Dihydroxybutan-2-one 4-phosphate. D-Ribulose 5-phosphate <=> L-3,4-Dihydroxybutan-2-one 4-phosphate + Formate (R07281, EC 4.1.99.12). Catalysed by 3,4-dihydroxy 2-butanone 4-phosphate synthase / GTP cyclohydrolase II: ABA45_03715.
(6) 5-Amino-6-(1-D-ribitylamino)uracil + L-3,4-Dihydroxybutan-2-one 4-phosphate <=> 6,7-Dimethyl-8-(D-ribityl)lumazine. 5-Amino-6-(1-D-ribitylamino)uracil + L-3,4-Dihydroxybutan-2-one 4-phosphate <=> 6,7-Dimethyl-8-(D-ribityl)lumazine + 2 H2O + Orthophosphate (R04457, EC 2.5.1.78). Catalysed by 6,7-dimethyl-8-ribityllumazine synthase: ribH (ABA45_03720).
(7) 6,7-Dimethyl-8-(D-ribityl)lumazine <=> Riboflavin. 2 6,7-Dimethyl-8-(D-ribityl)lumazine <=> Riboflavin + 5-Amino-6-(1-D-ribitylamino)uracil (R00066, EC 2.5.1.9). Catalysed by riboflavin synthase: ABA45_05435.
(8) Riboflavin <=> FMN. ATP + Riboflavin <=> ADP + FMN (R00549, EC 2.7.1.26). Catalysed by riboflavin kinase / FMN adenylyltransferase: ABA45_03780.
(9) FMN <=> FAD. ATP + FMN <=> Diphosphate + FAD (R00161, EC 2.7.7.2). Catalysed by riboflavin kinase / FMN adenylyltransferase: ABA45_03780.

## Reaction sequence 63 (genes listed for only part of it)
(1) UDP-N-acetyl-alpha-D-glucosamine <=> UDP-3-O-(3-hydroxytetradecanoyl)-N-acetylglucosamine. (3R)-3-Hydroxytetradecanoyl-[acyl-carrier protein] + UDP-N-acetyl-alpha-D-glucosamine <=> Acyl-carrier protein + UDP-3-O-(3-hydroxytetradecanoyl)-N-acetylglucosamine (R04567, EC 2.3.1.129). Catalysed by UDP-N-acetylglucosamine acyltransferase: ABA45_06070.
(2) UDP-3-O-(3-hydroxytetradecanoyl)-N-acetylglucosamine <=> UDP-3-O-(3-hydroxytetradecanoyl)-D-glucosamine. UDP-3-O-(3-hydroxytetradecanoyl)-N-acetylglucosamine + H2O <=> UDP-3-O-(3-hydroxytetradecanoyl)-D-glucosamine + Acetate (R04587, EC 3.5.1.108). Catalysed by UDP-3-O-[3-hydroxymyristoyl] N-acetylglucosamine deacetylase: ABA45_04085.
(3) UDP-3-O-(3-hydroxytetradecanoyl)-D-glucosamine <=> UDP-2,3-bis(3-hydroxytetradecanoyl)glucosamine. UDP-3-O-(3-hydroxytetradecanoyl)-D-glucosamine + (3R)-3-Hydroxytetradecanoyl-[acyl-carrier protein] <=> UDP-2,3-bis(3-hydroxytetradecanoyl)glucosamine + Acyl-carrier protein (R04550, EC 2.3.1.191). Catalysed by UDP-3-O-[3-hydroxymyristoyl] glucosamine N-acyltransferase: ABA45_06060.
(4) UDP-2,3-bis(3-hydroxytetradecanoyl)glucosamine <=> Lipid X. UDP-2,3-bis(3-hydroxytetradecanoyl)glucosamine + H2O <=> UMP + Lipid X (R04549, EC 3.6.1.54). Catalysed by UDP-2,3-diacylglucosamine hydrolase: ABA45_11505.
(5) UDP-2,3-bis(3-hydroxytetradecanoyl)glucosamine + Lipid X <=> Lipid A disaccharide. UDP-2,3-bis(3-hydroxytetradecanoyl)glucosamine + Lipid X <=> UDP + Lipid A disaccharide (R04606, EC 2.4.1.182). Catalysed by lipid-A-disaccharide synthase: ABA45_06075.
(6) Lipid A disaccharide <=> 2,3,2'3'-Tetrakis(3-hydroxytetradecanoyl)-D-glucosaminyl-1,6-beta-D-glucosamine 1,4'-bisphosphate. ATP + Lipid A disaccharide <=> ADP + 2,3,2'3'-Tetrakis(3-hydroxytetradecanoyl)-D-glucosaminyl-1,6-beta-D-glucosamine 1,4'-bisphosphate (R04657, EC 2.7.1.130). Catalysed by tetraacyldisaccharide 4'-kinase: ABA45_11050.
(7) 2,3,2'3'-Tetrakis(3-hydroxytetradecanoyl)-D-glucosaminyl-1,6-beta-D-glucosamine 1,4'-bisphosphate <=> 3-Deoxy-D-manno-octulosonyl-lipid IV(A). 2,3,2'3'-Tetrakis(3-hydroxytetradecanoyl)-D-glucosaminyl-1,6-beta-D-glucosamine 1,4'-bisphosphate + CMP-3-deoxy-D-manno-octulosonate <=> 3-Deoxy-D-manno-octulosonyl-lipid IV(A) + CMP (R04658, EC 2.4.99.12). Catalysed by 3-deoxy-D-manno-octulosonic-acid transferase: ABA45_03525.
(8) 3-Deoxy-D-manno-octulosonyl-lipid IV(A) <=> KDO2-lipid IVA. 3-Deoxy-D-manno-octulosonyl-lipid IV(A) + CMP-3-deoxy-D-manno-octulosonate <=> KDO2-lipid IVA + CMP (R05074, EC 2.4.99.13). Catalysed by 3-deoxy-D-manno-octulosonic-acid transferase: ABA45_03525.
(9) KDO2-lipid IVA <=> Lauroyl-KDO2-lipid IV(A). Reaction R05146. No gene is listed for this step.
(10) Lauroyl-KDO2-lipid IV(A) <=> KDO2-lipid A. Reaction R05075. No gene is listed for this step.

## Reaction sequence 64 (genes listed for only part of it)
(1) L-Aspartate <=> 4-Phospho-L-aspartate. Reaction R00480 (ABA45_00660, ABA45_06935), as in step 1 of reaction sequence 7.
(2) 4-Phospho-L-aspartate <=> L-Aspartate 4-semialdehyde. Reaction R02291 (ABA45_10080), as in step 2 of reaction sequence 7.
(3) L-Aspartate 4-semialdehyde <=> L-Homoserine. Reaction R01773 (ABA45_04865), as in step 3 of reaction sequence 26. Alternatively: Reaction R01775 (ABA45_04865), as in step 3 of reaction sequence 26.
(4) L-Homoserine <=> O-Succinyl-L-homoserine. Succinyl-CoA + L-Homoserine <=> CoA + O-Succinyl-L-homoserine (R01777, EC 2.3.1.46). Catalysed by homoserine O-acetyltransferase/O-succinyltransferase: metX (ABA45_02760), ABA45_15380.
(5) O-Succinyl-L-homoserine <=> L-Cystathionine. Reaction R03260. No gene is listed for this step.
(6) From the product of step 3: L-Homoserine <=> O-Phospho-L-homoserine. Reaction R01771 (thrH), as in step 4 of reaction sequence 26.
(7) O-Phospho-L-homoserine <=> L-Cystathionine. Reaction R13363. No gene is listed for this step.
(8) L-Cystathionine <=> L-Homocysteine. L-Cystathionine + H2O <=> L-Homocysteine + Ammonia + Pyruvate (R01286, EC 4.4.1.13). Catalysed by cysteine-S-conjugate beta-lyase: ABA45_17395.
(9) L-Homocysteine <=> L-Methionine. 5-Methyltetrahydrofolate + L-Homocysteine <=> Tetrahydrofolate + L-Methionine (R00946, EC 2.1.1.13). Catalysed by 5-methyltetrahydrofolate--homocysteine methyltransferase: ABA45_09920.

## Reaction sequence 65 (genes listed for only part of it)
(1) Acetyl-CoA <=> Pyruvate. Reaction R01196 or R10866. No gene is listed for this step.
(2) Pyruvate <=> Phosphoenolpyruvate. ATP + Pyruvate + H2O <=> AMP + Phosphoenolpyruvate + Orthophosphate (R00199, EC 2.7.9.2). Catalysed by pyruvate, water dikinase: ABA45_11660.
(3) Phosphoenolpyruvate <=> Oxaloacetate. Orthophosphate + Oxaloacetate <=> H2O + Phosphoenolpyruvate + CO2 (R00345, EC 4.1.1.31). Catalysed by phosphoenolpyruvate carboxylase: ABA45_12470.
(4) Oxaloacetate <=> (S)-Malate. Reaction R00342. No gene is listed for this step.
(5) (S)-Malate <=> Fumarate. Reaction R01082 (ABA45_05905, aspA), as in step 7 of reaction sequence 13.
(6) Fumarate <=> Succinate. Reaction R02164 (sdhA, sdhB, ABA45_08150, ABA45_08155), as in step 6 of reaction sequence 13.
(7) Succinate <=> Succinyl-CoA. ATP + Succinate + CoA <=> ADP + Orthophosphate + Succinyl-CoA (R00405, EC 6.2.1.5). Catalysed by succinyl-CoA synthetase alpha subunit: ABA45_08190.
(8) Succinyl-CoA <=> 2-Oxoglutarate. Reaction R01197. No gene is listed for this step.
(9) 2-Oxoglutarate <=> Isocitrate. Reaction R00267 (ABA45_00415, ABA45_09305), as in step 3 of reaction sequence 19.
(10) Isocitrate <=> cis-Aconitate. Reaction R01900 (ABA45_11540, ABA45_17070), as in step 2 of reaction sequence 19.
(11) cis-Aconitate <=> Citrate. Reaction R01325 (ABA45_11540, ABA45_17070), as in step 2 of reaction sequence 19.
(12) Citrate <=> (3S)-Citryl-CoA. Reaction R01322. No gene is listed for this step.
(13) (3S)-Citryl-CoA <=> Oxaloacetate + Acetyl-CoA. Reaction R00354. No gene is listed for this step.

## Reaction sequence 66 (genes listed for only part of it)
(1) L-Lysine <=> 5-Aminopentanamide. Reaction R00449. No gene is listed for this step.
(2) 5-Aminopentanamide <=> 5-Aminopentanoate. Reaction R02273. No gene is listed for this step.
(3) 5-Aminopentanoate <=> 5-Oxopentanoate. 5-Aminopentanoate + 2-Oxoglutarate <=> 5-Oxopentanoate + L-Glutamate (R02274, EC 2.6.1.48). Catalysed by 4-aminobutyrate aminotransferase / (S)-3-amino-2-methylpropionate transaminase / 5-aminovalerate transaminase: ABA45_00035, ABA45_01835.
(4) 5-Oxopentanoate <=> Glutarate. 5-Oxopentanoate + NAD+ + H2O <=> Glutarate + NADH + H+ (R02401, EC 1.2.1.20). Catalysed by succinate-semialdehyde dehydrogenase / glutarate-semialdehyde dehydrogenase: gabD, ABA45_01750, ABA45_04715, ABA45_17010.
(5) Glutarate + 2-Oxoglutarate <=> (S)-2-Hydroxyglutarate + Succinate. Reaction R12216. No gene is listed for this step.
(6) (S)-2-Hydroxyglutarate <=> 2-Oxoglutarate. Reaction R12217. No gene is listed for this step.
(7) From the product of step 4: Glutarate <=> Glutaryl-CoA. Glutarate + Succinyl-CoA <=> Glutaryl-CoA + Succinate (R13035, EC 2.8.3.-). Catalysed by glutaryl-CoA transferase: ABA45_01500.
(8) Glutaryl-CoA <=> Crotonoyl-CoA. Glutaryl-CoA + Electron-transferring flavoprotein <=> Crotonoyl-CoA + Reduced electron-transferring flavoprotein + CO2 (R02488, EC 1.3.8.6). Catalysed by glutaryl-CoA dehydrogenase: ABA45_01505, ABA45_15055.
(9) Crotonoyl-CoA <=> (S)-3-Hydroxybutanoyl-CoA. Reaction R03026 (ABA45_15595, ABA45_01710, ABA45_05220, fadB, ABA45_17810), as in step 26 of reaction sequence 2.
(10) (S)-3-Hydroxybutanoyl-CoA <=> Acetoacetyl-CoA. Reaction R01975 (fadB, ABA45_15035), as in step 27 of reaction sequence 2.
(11) Acetoacetyl-CoA <=> Acetyl-CoA. Reaction R00238 (ABA45_12120, ABA45_12640, ABA45_15265, fadA, ABA45_15030), as in step 28 of reaction sequence 2.

## Reaction sequence 67 (genes listed for only part of it)
(1) GTP <=> Formamidopyrimidine nucleoside triphosphate. Reaction R00428 (ABA45_17310), as in step 1 of reaction sequence 58.
(2) Formamidopyrimidine nucleoside triphosphate <=> 2,5-Diaminopyrimidine nucleoside triphosphate. Reaction R05046 (ABA45_17310), as in step 2 of reaction sequence 58.
(3) 2,5-Diaminopyrimidine nucleoside triphosphate <=> 2,5-Diamino-6-(5'-triphosphoryl-3',4'-trihydroxy-2'-oxopentyl)-amino-4-oxopyrimidine. Reaction R05048 (ABA45_17310), as in step 3 of reaction sequence 58.
(4) 2,5-Diamino-6-(5'-triphosphoryl-3',4'-trihydroxy-2'-oxopentyl)-amino-4-oxopyrimidine <=> 7,8-Dihydroneopterin 3'-triphosphate. Reaction R04639 (ABA45_17310), as in step 4 of reaction sequence 58.
(5) 7,8-Dihydroneopterin 3'-triphosphate <=> 6-Carboxy-5,6,7,8-tetrahydropterin. Reaction R09959. No gene is listed for this step.
(6) 6-Carboxy-5,6,7,8-tetrahydropterin <=> 7-Carboxy-7-carbaguanine. 6-Carboxy-5,6,7,8-tetrahydropterin <=> 7-Carboxy-7-carbaguanine + Ammonia (R10002, EC 4.3.99.3). Catalysed by 7-carboxy-7-deazaguanine synthase: ABA45_00450.
(7) 7-Carboxy-7-carbaguanine <=> 7-Cyano-7-carbaguanine. 2 ATP + Ammonia + 7-Carboxy-7-carbaguanine <=> 2 AMP + 2 Diphosphate + 7-Cyano-7-carbaguanine (R09978, EC 6.3.4.20). Catalysed by 7-cyano-7-deazaguanine synthase: ABA45_00445.
(8) 7-Cyano-7-carbaguanine <=> 7-Aminomethyl-7-carbaguanine. 7-Aminomethyl-7-carbaguanine + 2 NADP+ <=> 7-Cyano-7-carbaguanine + 2 NADPH + 2 H+ (R07605, EC 1.7.1.13). Catalysed by 7-cyano-7-deazaguanine reductase: ABA45_07820.

## Reaction sequence 68 (genes listed for only part of it)
(1) Glycine <=> L-Serine. Reaction R00945 (glyA), as in step 4 of reaction sequence 22.
(2) L-Serine <=> Hydroxypyruvate. L-Serine + Glyoxylate <=> Hydroxypyruvate + Glycine (R00588, EC 2.6.1.45). Catalysed by alanine-glyoxylate transaminase / serine-glyoxylate transaminase / serine-pyruvate transaminase: ABA45_01720.
(3) Hydroxypyruvate <=> D-Glycerate. D-Glycerate + NAD+ <=> Hydroxypyruvate + NADH + H+ (R01388, EC 1.1.1.29, 1.1.1.81). Catalysed by glycerate dehydrogenase: ABA45_15005; glyoxylate/hydroxypyruvate reductase: ABA45_14205.
(4) D-Glycerate <=> 2-Phospho-D-glycerate. D-Glycerate + ATP <=> 2-Phospho-D-glycerate + ADP (R08572, EC 2.7.1.165). Catalysed by glycerate 2-kinase: ABA45_13800.
(5) 2-Phospho-D-glycerate <=> Phosphoenolpyruvate. Reaction R00658 (eno), as in step 5 of reaction sequence 25.
(6) Phosphoenolpyruvate <=> Oxaloacetate. Reaction R00345 (ABA45_12470), as in step 3 of reaction sequence 65.
(7) Oxaloacetate <=> (S)-Malate. Reaction R00342. No gene is listed for this step.
(8) (S)-Malate <=> L-Malyl-CoA. Reaction R01256. No gene is listed for this step.
(9) L-Malyl-CoA <=> Glyoxylate. Reaction R00473. No gene is listed for this step.
(10) Glyoxylate <=> Glycine. Reaction R00588 (ABA45_01720), as in step 2 of reaction sequence 68.

## Reaction sequence 69
(1) L-Glutamine <=> Carbamoyl phosphate. 2 ATP + L-Glutamine + HCO3- + H2O <=> 2 ADP + Orthophosphate + L-Glutamate + Carbamoyl phosphate (R00575, EC 6.3.5.5). Catalysed by carbamoyl-phosphate synthase large subunit: carB (ABA45_15850); carbamoyl-phosphate synthase small subunit: ABA45_15855.
(2) Carbamoyl phosphate <=> N-Carbamoyl-L-aspartate. Carbamoyl phosphate + L-Aspartate <=> Orthophosphate + N-Carbamoyl-L-aspartate (R01397, EC 2.1.3.2). Catalysed by aspartate carbamoyltransferase catalytic subunit: pyrB (ABA45_17215).
(3) N-Carbamoyl-L-aspartate <=> (S)-Dihydroorotate. (S)-Dihydroorotate + H2O <=> N-Carbamoyl-L-aspartate (R01993, EC 3.5.2.3). Catalysed by dihydroorotase: ABA45_06435, ABA45_17210.
(4) (S)-Dihydroorotate <=> Orotate. (S)-Dihydroorotate + Quinone <=> Orotate + Hydroquinone (R01868, EC 1.3.5.2). Catalysed by dihydroorotate dehydrogenase: ABA45_07245.
(5) Orotate + 5-Phospho-alpha-D-ribose 1-diphosphate <=> Orotidine 5'-phosphate. Orotidine 5'-phosphate + Diphosphate <=> Orotate + 5-Phospho-alpha-D-ribose 1-diphosphate (R01870, EC 2.4.2.10). Catalysed by orotate phosphoribosyltransferase: pyrE (ABA45_02825).
(6) Orotidine 5'-phosphate <=> UMP. Orotidine 5'-phosphate <=> UMP + CO2 (R00965, EC 4.1.1.23). Catalysed by orotidine-5'-phosphate decarboxylase: ABA45_07210.

## Reaction sequence 70 (genes listed for only part of it)
(1) L-Glutamate <=> N-Acetyl-L-glutamate. Acetyl-CoA + L-Glutamate <=> CoA + N-Acetyl-L-glutamate (R00259, EC 2.3.1.1). Catalysed by glutamate N-acetyltransferase / amino-acid N-acetyltransferase: argJ (ABA45_04105); amino-acid N-acetyltransferase: ABA45_16665.
(2) N-Acetyl-L-glutamate <=> N-Acetyl-L-glutamate 5-phosphate. ATP + N-Acetyl-L-glutamate <=> ADP + N-Acetyl-L-glutamate 5-phosphate (R02649, EC 2.7.2.8). Catalysed by acetylglutamate kinase: ABA45_16680.
(3) N-Acetyl-L-glutamate 5-phosphate <=> N-Acetyl-L-glutamate 5-semialdehyde. N-Acetyl-L-glutamate 5-semialdehyde + Orthophosphate + NADP+ <=> N-Acetyl-L-glutamate 5-phosphate + NADPH + H+ (R03443, EC 1.2.1.38). Catalysed by N-acetyl-gamma-glutamyl-phosphate reductase: ABA45_03050.
(4) N-Acetyl-L-glutamate 5-semialdehyde <=> N-Acetylornithine. Reaction R02283. No gene is listed for this step.
(5) N-Acetylornithine + Carbamoyl phosphate <=> N-Acetyl-L-citrulline. Reaction R07245. No gene is listed for this step.
(6) N-Acetyl-L-citrulline <=> L-Citrulline. N-Acetyl-L-citrulline + H2O <=> Acetate + L-Citrulline (R09107, EC 3.5.1.16). Catalysed by acetylornithine deacetylase: ABA45_15455, ABA45_16670.
(7) L-Citrulline + L-Aspartate <=> N-(L-Arginino)succinate. Reaction R01954 (ABA45_04905), as in step 2 of reaction sequence 51.
(8) N-(L-Arginino)succinate <=> L-Arginine + Fumarate. Reaction R01086 (ABA45_02625), as in step 3 of reaction sequence 51.

## Reaction sequence 71
(1) L-Glutamate <=> N-Acetyl-L-glutamate. Reaction R00259 (argJ, ABA45_16665), as in step 1 of reaction sequence 70.

The pathway described above: Metabolic pathways - Marinobacter psychrophilus
KEGG pathway mpq01100
